blankName (saracardoso/Metabolic_Models): Transport reactions (part 16 of 22)
Organism: Homo sapiens
4034 reactions and 586 genes.

2800. MAR08093
   2-oxo-3-methylvalerate [cytosol] + H+ [cytosol] -> 2-oxo-3-methylvalerate [mitochondria] + H+ [mitochondria]
   MetaNetX MNXR94927 Closed in the default model.

2801. Transport of 4-Methyl-2-Oxopentanoate (MAR09003)
   4-methyl-2-oxopentanoate [extracellular] <-> 4-methyl-2-oxopentanoate [cytosol]
   MetaNetX MNXR95035

2802. MAR08099
   4-methyl-2-oxopentanoate [cytosol] + H+ [cytosol] -> 4-methyl-2-oxopentanoate [mitochondria] + H+ [mitochondria]
   MetaNetX MNXR95034 Closed in the default model.

2803. Transport of 5-S-Methyl-5-Thioadenosine (MAR09004)
   5-methylthioadenosine [extracellular] <-> 5-methylthioadenosine [cytosol]
   MetaNetX MNXR95087

2804. Transport of 5-Oxoprolinate (MAR09005)
   2 Na+ [extracellular] + 5-oxoproline [extracellular] <-> 5-oxoproline [cytosol] + 2 Na+ [cytosol]
   MetaNetX MNXR95092

2805. Transport of S-Adenosyl-L-Homocysteine (MAR09006)
   SAH [extracellular] -> SAH [cytosol]
   MetaNetX MNXR95626 Closed in the default model.

2806. Transport of 5-Amino-1- (5-Phospho-D-Ribosyl)Imidazole-4-Carboxamide (MAR09007), EC 1.1.1.44
   AICAR [extracellular] -> AICAR [cytosol]
   MetaNetX MNXR95641 Closed in the default model.

2807. Transport of Anthranilate (MAR09008)
   anthranilate [extracellular] <-> anthranilate [cytosol]
   MetaNetX MNXR95845

2808. Transport of N-Carbamoyl-L-Aspartate (MAR09009)
   N-carbamoyl-L-aspartate [extracellular] -> N-carbamoyl-L-aspartate [cytosol]
   MetaNetX MNXR96462 Closed in the default model.

2809. Transport of Glyceraldehyde (MAR09060)
   Na+ [extracellular] + glyceraldehyde [extracellular] <-> glyceraldehyde [cytosol] + Na+ [cytosol]

2810. Transport of 3-Ureidopropionate (MAR09526)
   H+ [extracellular] + 3-ureidopropionate [extracellular] -> 3-ureidopropionate [cytosol] + H+ [cytosol] Closed in the default model.

2811. Transport of 3-Ureidopropionate (MAR09533)
   3-ureidopropionate [extracellular] -> 3-ureidopropionate [cytosol] Closed in the default model.

2812. Transport of 3-Hydroxyanthranilate (MAR09723)
   3-hydroxyanthranilate [extracellular] <-> 3-hydroxyanthranilate [cytosol]

2813. Transport of 2-Phospho-D-Glycerate (MAR09820)
   2-phospho-D-glycerate [extracellular] <-> 2-phospho-D-glycerate [cytosol]

2814. Transport of Choline Phosphate (MAR09822)
   phosphocholine [extracellular] <-> phosphocholine [cytosol]

2815. MAR08244
   phosphocholine [cytosol] <-> phosphocholine [lysosome]
   MetaNetX MNXR96707

2816. MAR08243
   phosphocholine [cytosol] <-> phosphocholine [Golgi apparatus]
   MetaNetX MNXR96703

2817. Choline Phosphate Intracellular Transport (MAR12097)
   phosphocholine [cytosol] <-> phosphocholine [nucleus]

2818. Transport of Cystine (MAR09823)
   L-cystathionine [extracellular] <-> L-cystathionine [cytosol]

2819. Transport of dCMP (MAR09824)
   dCMP [extracellular] -> dCMP [cytosol] Closed in the default model.

2820. DCMPtm (MAR13075)
   dCMP [mitochondria] <-> dCMP [cytosol]

2821. Transport of Dihydroxyacetone Phosphate (MAR09825)
   DHAP [extracellular] -> DHAP [cytosol] Closed in the default model.

2822. Transport of Dimethylglycine (MAR09826)
   dimethylglycine [extracellular] <-> dimethylglycine [cytosol]

2823. MAR08438
   dimethylglycine [cytosol] <-> dimethylglycine [mitochondria]
   MetaNetX MNXR97522

2824. Transport of Fumarate (MAR09828)
   fumarate [extracellular] <-> fumarate [cytosol]
   MetaNetX MNXR99715

2825. MAR03971
   fumarate [cytosol] + Pi [mitochondria] -> fumarate [mitochondria] + Pi [cytosol]
   Genes: SLC25A10
   MetaNetX MNXR99716

2826. Transport of Glycerophosphocholine (MAR09829)
   sn-glycerol-3-PC [extracellular] <-> sn-glycerol-3-PC [cytosol]
   MetaNetX MNXR99874

2827. Transport of D-Glucuronate (MAR09830)
   glucuronate [extracellular] <-> glucuronate [cytosol]

2828. MAR08887
   glucuronate [cytosol] + H+ [cytosol] <-> glucuronate [lysosome] + H+ [lysosome]
   Genes: SLC17A5
   MetaNetX MNXR100234

2829. MAR08886
   glucuronate [cytosol] -> glucuronate [endoplasmic reticulum]
   MetaNetX MNXR100235 Closed in the default model.

2830. Transport of Xanthine (MAR09833)
   xanthine [extracellular] <-> xanthine [cytosol]
   MetaNetX MNXR105226

2831. MAR04647
   xanthine [cytosol] -> xanthine [peroxisome] Closed in the default model.

2832. Transport of XMP (MAR09834)
   xanthosine-5-phosphate [extracellular] -> xanthosine-5-phosphate [cytosol] Closed in the default model.

2833. Transport of Xanthosine (MAR09835)
   xanthosine [extracellular] <-> xanthosine [cytosol]

2834. Transport of 3-Phospho-D-Glycerate (MAR09836)
   3-phospho-D-glycerate [extracellular] <-> 3-phospho-D-glycerate [cytosol]

2835. MAR04367
   3-phospho-D-glycerate [cytosol] <-> 3-phospho-D-glycerate [mitochondria]
   Evidence: PMID 4358819
   MetaNetX MNXR94974

2836. Transport of UDP-Glucuronate (MAR09837)
   UDP-glucuronate [extracellular] <-> UDP-glucuronate [cytosol]

2837. MAR07568, EC 2.4.1.212
   UDP-glucuronate [cytosol] + UDP-N-acetylglucosamine [cytosol] -> 2 H+ [cytosol] + hyaluronan biosynthesis, precursor 1 [extracellular] + 2 UDP [cytosol]
   Genes: HAS3 or HAS1 or HAS2
   MetaNetX MNXR100558 Closed in the default model.

2838. MAR07569, EC 2.4.1.212
   hyaluronan biosynthesis, precursor 1 [extracellular] + UDP-glucuronate [cytosol] + UDP-N-acetylglucosamine [cytosol] -> 2 H+ [cytosol] + hyaluronate [extracellular] + 2 UDP [cytosol]
   Genes: HAS3 or HAS1 or HAS2
   MetaNetX MNXR100559 Closed in the default model.

2839. MAR07570
   hyaluronate [extracellular] -> hyaluronate [lysosome]
   MetaNetX MNXR100564

2840. MAR04123
   UDP-glucuronate [cytosol] -> UDP-glucuronate [endoplasmic reticulum]
   Evidence: PMID 16611737, 18307097
   MetaNetX MNXR105066 Closed in the default model.

2841. Transport of IMP (MAR09838)
   IMP [extracellular] <-> IMP [cytosol]

2842. Transport of Glycerophosphoric Acid (MAR09839)
   sn-glycerol-3-phosphate [extracellular] <-> sn-glycerol-3-phosphate [cytosol]

2843. MAR06389
   Pi [mitochondria] + sn-glycerol-3-phosphate [cytosol] -> Pi [cytosol] + sn-glycerol-3-phosphate [mitochondria]
   Genes: SLC37A1
   Evidence: PMID 12811562
   MetaNetX MNXR100321

2844. MAR08891
   sn-glycerol-3-phosphate [cytosol] -> sn-glycerol-3-phosphate [mitochondria]
   MetaNetX MNXR100308 Closed in the default model.

2845. MAR05414
   sn-glycerol-3-phosphate [cytosol] -> sn-glycerol-3-phosphate [peroxisome]
   Evidence: PMID 17045662
   MetaNetX MNXR100308 Closed in the default model.

2846. Formation of Glycerol-3-Phosphate (MAR09958), EC 3.1.1.4
   Glycerol 2-Phosphate <-> sn-glycerol-3-phosphate  (cytosol)
   Evidence: PMID 182119, 3829393

2847. Transport of Nicotinate D-Ribonucleotide (MAR09840)
   nicotinate ribonucleotide [extracellular] -> nicotinate ribonucleotide [cytosol] Closed in the default model.

2848. MAR04275
   nicotinate ribonucleotide [cytosol] <-> nicotinate ribonucleotide [nucleus]
   MetaNetX MNXR101961

2849. Transport of Orotidylic Acid (MAR09841)
   orotidine-5-phosphate [extracellular] -> orotidine-5-phosphate [cytosol] Closed in the default model.

2850. Heme Transport by ABCg2 (MAR09899)
   ATP [cytosol] + H2O [cytosol] + heme [cytosol] -> ADP [cytosol] + H+ [cytosol] + heme [extracellular] + Pi [cytosol]
   Genes: ABCG2

2851. Transport of L-Arginosuccinic Acid (MAR09911)
   argininosuccinate [cytosol] -> argininosuccinate [extracellular]

2852. Transport of Azelaic Acid (C08261, Azelate), Extracellular (MAR09929)
   azelaic acid [cytosol] <-> azelaic acid [extracellular]

2853. Secretion of 3-Methyl-Thio-Propionate (MAR09955), EC 3.1.1.3
   3-Methyl-Thio-Propionate [cytosol] -> 3-Methyl-Thio-Propionate [extracellular]
   Evidence: PMID 3899101, 3085650, 1770796, 3689352 Closed in the default model.

2854. Transport of Phenyl Lactate (MAR09960), EC 3.1.1.4
   H+ [cytosol] + Phenyllactate [cytosol] -> H+ [extracellular] + Phenyllactate [extracellular] Closed in the default model.

2855. Transport of 21-Hydroxypregnenolone, Active Transport (MAR09965), EC 3.1.1.4
   21-hydroxypregnenolone [cytosol] + ATP [cytosol] + H2O [cytosol] -> ADP [cytosol] + H+ [cytosol] + Pi [cytosol] + 21-hydroxypregnenolone [extracellular] Closed in the default model.

2856. Transport of 21-Hydroxypregnenolone, Diffusion (MAR09966), EC 3.1.1.4
   21-hydroxypregnenolone [cytosol] <-> 21-hydroxypregnenolone [extracellular]

2857. Transport of 3- (4-Hydroxyphenyl)Lactate (MAR09968), EC 3.1.1.4
   4-hydroxyphenyllactate [cytosol] + H+ [cytosol] <-> H+ [extracellular] + 4-hydroxyphenyllactate [extracellular]

2858. Transport of 3- (3-Hydroxy-Phenyl)Propionate Hydroxy Derivative Glucuronide into Urine (MAR09970), EC 3.1.1.4
   3-(3-Hydroxy-Phenyl)Propionate Hydroxy Derivative Glucuronide [cytosol] <-> 3-(3-Hydroxy-Phenyl)Propionate Hydroxy Derivative Glucuronide [extracellular]
   Evidence: PMID 11375750

2859. Transpot of 3-Hydroxypropionate (MAR09972), EC 3.1.1.4
   hydracrylate [cytosol] <-> hydracrylate [extracellular]

2860. Transport of 3-Methoxytyramine, Diffusion (MAR09976), EC 3.1.1.4
   3-methoxytyramine [cytosol] <-> 3-methoxytyramine [extracellular]

2861. Transport of 3-Ureidoisobutyrate, Diffusion (MAR09977), EC 3.1.1.4
   3-ureidoisobutyrate [cytosol] -> 3-ureidoisobutyrate [extracellular] Closed in the default model.

2862. Diffusion of 4-Acetamidobutanoate (MAR09978), EC 3.1.1.4
   4-acetamidobutanoate [extracellular] <-> 4-acetamidobutanoate [cytosol]

2863. Transport of 4- (Trimethylammonio)Butanoate, Sodium Symport (MAR09979), EC 3.1.1.4
   gamma-butyrobetaine [cytosol] + Na+ [cytosol] -> Na+ [extracellular] + gamma-butyrobetaine [extracellular] Closed in the default model.

2864. Transport of 4- (Trimethylammonio)Butanoate, Proton Symport (MAR09980), EC 3.1.1.4
   gamma-butyrobetaine [cytosol] + H+ [cytosol] <-> H+ [extracellular] + gamma-butyrobetaine [extracellular]

2865. Transport of 5, 6-Dihydrouracil, Sodium Symport (MAR09983), EC 3.1.1.4
   5,6-Dihydrouracil [cytosol] + Na+ [cytosol] <-> Na+ [extracellular] + 5,6-Dihydrouracil [extracellular]

2866. Transport of 5, 6-Dihydrouracil, Diffusion (MAR09984), EC 3.1.1.4
   5,6-Dihydrouracil [cytosol] -> 5,6-Dihydrouracil [extracellular] Closed in the default model.

2867. Transport of 5(S)-HPETE, Active Transport (MAR09986), EC 3.1.1.4
   5(S)-HPETE [cytosol] + ATP [cytosol] + H2O [cytosol] -> ADP [cytosol] + H+ [cytosol] + Pi [cytosol] + 5(S)-HPETE [extracellular]
   Evidence: PMID 9831619, 5555776, 23104810 Closed in the default model.

2868. Transport of 5(S)-HPETE, Diffusion (MAR09987), EC 3.1.1.4
   5(S)-HPETE [cytosol] -> 5(S)-HPETE [extracellular] Closed in the default model.

2869. D-Arabitol Transport via Diffusion (MAR09990), EC 3.1.1.4
   D-Arabitol [extracellular] -> D-Arabitol [cytosol] Closed in the default model.

2870. D-Arabitol Transport in via Proton Symporter (MAR09991), EC 3.1.1.4
   H+ [extracellular] + D-Arabitol [extracellular] <-> H+ [cytosol] + D-Arabitol [cytosol]
   MetaNetX MNXR95189

2871. Transport of N-Acetyl-L-Glutamate, Diffusion (MAR09993), EC 3.1.1.4
   N-acetyl-L-glutamate [cytosol] <-> N-acetyl-L-glutamate [extracellular]

2872. Intra-Cellular Transport of Acetyl-Glycine (MAR09994), EC 3.1.1.4
   Acetyl-Glycine [mitochondria] <-> Acetyl-Glycine [cytosol]
   Evidence: PMID 24816252

2873. Extracellular Transport of Acetyl-Glycine (MAR09995), EC 3.1.1.4
   Acetyl-Glycine [cytosol] <-> Acetyl-Glycine [extracellular]
   Evidence: PMID 24816252

2874. Intracellular Transport of Acetyl-Lysine (MAR09997), EC 3.1.1.4
   Acetyl-L-Lysine [mitochondria] -> Acetyl-L-Lysine [cytosol] Closed in the default model.

2875. Transport of Acetyl-Lysine, Extracellular (MAR09996), EC 3.1.1.4
   Acetyl-L-Lysine [cytosol] -> Acetyl-L-Lysine [extracellular] Closed in the default model.

2876. Diffusion of N(2)-Acetyl-L-Ornithine (MAR09998), EC 3.1.1.4
   N-acetylornithine [cytosol] <-> N-acetylornithine [extracellular]

2877. Intra-Cellular Transport of Acetyl-Threonine (MAR09999), EC 3.1.1.4
   Acetyl-Threonine [mitochondria] -> Acetyl-Threonine [cytosol]
   Evidence: PMID 24816252 Closed in the default model.

2878. Extracellular Transport of Acetyl-Threonine (MAR10000), EC 3.1.1.4
   Acetyl-Threonine [cytosol] -> Acetyl-Threonine [extracellular]
   Evidence: PMID 24816252 Closed in the default model.

2879. Transport of Adipic Acid, Diffusion (MAR10001), EC 3.1.1.4
   Adipic Acid [cytosol] <-> Adipic Acid [extracellular]
   Evidence: PMID 20086080, 16829065, 19801636, 10446294

2880. Secretion of 2-Hydroxyadipic Acid (MAR10002), EC 3.1.1.4
   2-Hydroxyadipic Acid [cytosol] -> 2-Hydroxyadipic Acid [extracellular] Closed in the default model.

2881. Transport of Allantoin (MAR10003), EC 3.1.1.4
   allantoin [cytosol] <-> allantoin [extracellular]
   MetaNetX MNXR95771

2882. Transport of S-Adenosyl-L-Methionine, Paracellular Transport (MAR10004), EC 3.1.1.4
   SAM [cytosol] <-> SAM [extracellular]
   Evidence: PMID 15901349

2883. Secretion of 19-Hydroxyandrost-4-Ene-3, 17-Dione (MAR10005), EC 3.1.2.2
   19-Hydroxyandrost-4-Ene-3,17-Dione [cytosol] -> 19-Hydroxyandrost-4-Ene-3,17-Dione [extracellular] Closed in the default model.

2884. Transport of Biliverdin (MAR10006), EC 3.1.2.2
   biliverdin [cytosol] + Na+ [cytosol] <-> Na+ [extracellular] + biliverdin [extracellular]

2885. (S)-2-Aminobutanoate (MAR10007), EC 3.1.2.2
   (S)-2-aminobutanoate [cytosol] <-> (S)-2-aminobutanoate [extracellular]

2886. Transport of N-Acetylmethionine, Extracellular (MAR10008), EC 3.1.4.2
   Na+ [cytosol] + N-acetylmethionine [cytosol] <-> Na+ [extracellular] + N-acetylmethionine [extracellular]
   Genes: SLC13A3
   Evidence: PMID 15337171, 21554324

2887. Transport of N-Acetylmethionine, Intracellular (MAR10009), EC 3.5.1.17
   N-acetylmethionine [cytosol] <-> N-acetylmethionine [mitochondria]
   Evidence: PMID 15337171, 21554324

2888. Transport of Lithocholate, Intracellular (MAR10012)
   lithocholate [endoplasmic reticulum] -> lithocholate [cytosol] Closed in the default model.

2889. Transport of Lithocholate, Intracellular (MAR10013)
   lithocholate [peroxisome] -> lithocholate [cytosol] Closed in the default model.

2890. Transport of Deoxycholate (MAR10014)
   3alpha,12alpha-dihydroxy-5beta-cholanate [cytosol] + ATP [cytosol] + H2O [cytosol] -> ADP [cytosol] + H+ [cytosol] + Pi [cytosol] + 3alpha,12alpha-dihydroxy-5beta-cholanate [extracellular]
   Genes: ABCB11 or ABCC3 or ABCC11

2891. Transport of 13(S)-HPODE, Active (MAR10016)
   13(S)-HPODE [cytosol] + ATP [cytosol] + H2O [cytosol] -> ADP [cytosol] + H+ [cytosol] + Pi [cytosol] + 13(S)-HPODE [extracellular]
   Evidence: PMID 9831619, 5555776, 23104810 Closed in the default model.

2892. Transport of 13(S)-HPODE, Diffusion (MAR10017)
   13(S)-HPODE [cytosol] <-> 13(S)-HPODE [extracellular]

2893. Transport of 5(S)-HETE, Active Transport (MAR10018)
   5(S)-HETE [cytosol] + ATP [cytosol] + H2O [cytosol] -> ADP [cytosol] + H+ [cytosol] + Pi [cytosol] + 5(S)-HETE [extracellular]
   Evidence: PMID 9831619, 5555776, 23104810 Closed in the default model.

2894. Transport of 5(S)-HETE, Diffusion (MAR10019)
   5(S)-HETE [cytosol] <-> 5(S)-HETE [extracellular]

2895. Transport of Taurodeoxycholate (MAR10020)
   ATP [cytosol] + H2O [cytosol] + taurodeoxycholate [cytosol] -> ADP [cytosol] + H+ [cytosol] + Pi [cytosol] + taurodeoxycholate [extracellular]
   Genes: ABCB11 or ABCC3 or ABCC11
   Rhea 50081, 50080 Closed in the default model.

2896. Transport of Prostaglandin A2, Intracellular (MAR10032)
   prostaglandin A2 [mitochondria] -> prostaglandin A2 [cytosol] Closed in the default model.

2897. Transport of Lipoxin A4, Proton Symport (MAR10136)
   H+ [cytosol] + lipoxin A4 [cytosol] <-> H+ [extracellular] + lipoxin A4 [extracellular]
   Evidence: PMID 7810593

2898. Transport of Lipoxin B4, Proton Symport (MAR10137)
   H+ [cytosol] + lipoxin B4 [cytosol] -> H+ [extracellular] + lipoxin B4 [extracellular]
   Evidence: PMID 7810593 Closed in the default model.

2899. Transport of Anandamide, Diffusion (MAR10140)
   anandamide [cytosol] <-> anandamide [extracellular]
   Evidence: PMID 15979096, 15930521

2900. Transport of 5, 6-EET, Active Transport (MAR10141)
   5,6-EET [cytosol] + ATP [cytosol] + H2O [cytosol] -> ADP [cytosol] + H+ [cytosol] + Pi [cytosol] + 5,6-EET [extracellular]
   Evidence: PMID 9831619, 5555776, 23104810 Closed in the default model.

2901. Transport of 5, 6-EET, Diffusion (MAR10142)
   5,6-EET [cytosol] <-> 5,6-EET [extracellular]

2902. Transport of 8, 9-EET, Diffusion (MAR10143)
   8,9-EET [cytosol] <-> 8,9-EET [extracellular]

2903. Transport of 8, 9-EET, Active Transport (MAR10144)
   8,9-EET [cytosol] + ATP [cytosol] + H2O [cytosol] -> ADP [cytosol] + H+ [cytosol] + Pi [cytosol] + 8,9-EET [extracellular]
   Evidence: PMID 9831619, 5555776, 23104810 Closed in the default model.

2904. Transport of 9 (10)-Epome, Active Transport (MAR10148)
   9(10)-EpOME [cytosol] + ATP [cytosol] + H2O [cytosol] -> ADP [cytosol] + H+ [cytosol] + Pi [cytosol] + 9(10)-EpOME [extracellular]
   Evidence: PMID 9831619, 5555776, 23104810 Closed in the default model.

2905. Transport of 9 (10)-Epome, Diffusion (MAR10149)
   9(10)-EpOME [cytosol] <-> 9(10)-EpOME [extracellular]

2906. Transport of 12 (13)-Epome, FATP (MAR10150)
   12(13)-EpOME [cytosol] + ATP [cytosol] + H2O [cytosol] -> ADP [cytosol] + H+ [cytosol] + Pi [cytosol] + 12(13)-EpOME [extracellular]
   Evidence: PMID 9831619, 5555776, 23104810 Closed in the default model.

2907. Transport of 12 (13)-Epome, Diffusion (MAR10151)
   12(13)-EpOME [cytosol] <-> 12(13)-EpOME [extracellular]

2908. Transport of 6-Oxo-Prostaglandin F1Alpha, Intracellular (MAR10153)
   6-oxo-prostaglandin F1alpha [endoplasmic reticulum] <-> 6-oxo-prostaglandin F1alpha [cytosol]

2909. Transport of 5Beta-Cholestane-3Alpha, 7Alpha, 12Alpha, 24S, 25-Pentol, Active Transport (MAR10155)
   ATP [cytosol] + H2O [cytosol] + 5beta-cholestane-3alpha,7alpha,12alpha,24s,25-pentol [cytosol] -> ADP [cytosol] + H+ [cytosol] + Pi [cytosol] + 5beta-cholestane-3alpha,7alpha,12alpha,24s,25-pentol [extracellular]
   Genes: ABCB11 or ABCC3 or ABCC11 Closed in the default model.

2910. Active Transport of 8-Dehydrocholesterol (MAR10157)
   ATP [cytosol] + H2O [cytosol] + 8-Dehydrocholesterol [cytosol] -> ADP [cytosol] + H+ [cytosol] + Pi [cytosol] + 8-Dehydrocholesterol [extracellular] Closed in the default model.

2911. Transport of 8-Dehydrocholesterol, Diffusion (MAR10158)
   8-Dehydrocholesterol [cytosol] -> 8-Dehydrocholesterol [extracellular] Closed in the default model.

2912. Transport of Acetyl-Alanine (MAR10159)
   N-acetyl-L-alanine [cytosol] <-> N-acetyl-L-alanine [extracellular]

2913. Transport of N-Acetyl-L-Asparagine (MAR10160)
   N-acetyl-L-asparagine [cytosol] -> N-acetyl-L-asparagine [extracellular] Closed in the default model.

2914. Transport for Beta-Hydroxy-Beta-Methylbutyrate (MAR10161)
   beta-hydroxy-beta-methylbutyrate [cytosol] <-> beta-hydroxy-beta-methylbutyrate [extracellular]

2915. Transport of 6-Trans-Leukotriene B4, Active Transport (MAR10163)
   6-trans-LTB4 [cytosol] + ATP [cytosol] + H2O [cytosol] -> ADP [cytosol] + H+ [cytosol] + Pi [cytosol] + 6-trans-LTB4 [extracellular]
   Evidence: PMID 7966417

2916. Transport of Cis, Cis-11, 14-Eicosadienoyl Coenzyme A, Active Transport (MAR10166)
   ATP [cytosol] + H2O [cytosol] + Cis,Cis-11,14-Eicosadienoic Acid [cytosol] -> ADP [cytosol] + H+ [cytosol] + Pi [cytosol] + Cis,Cis-11,14-Eicosadienoic Acid [extracellular]
   Evidence: PMID 24653705, 9831619, 5555776, 23104810 Closed in the default model.

2917. Transport of Cis, Cis-11, 14-Eicosadienoyl Coenzyme A, Diffusion (MAR10167)
   Cis,Cis-11,14-Eicosadienoic Acid [cytosol] <-> Cis,Cis-11,14-Eicosadienoic Acid [extracellular]

2918. Transport of Androsterone Sulfate (MAR10169)
   androsterone sulfate [cytosol] <-> androsterone sulfate [extracellular]
   Evidence: PMID 20649839, 16317684

2919. Transport of 5, 12, 20-Trihete, Active Transport (MAR10170)
   5,12,20-TriHETE [cytosol] + ATP [cytosol] + H2O [cytosol] -> ADP [cytosol] + H+ [cytosol] + Pi [cytosol] + 5,12,20-TriHETE [extracellular]
   Evidence: PMID 7966417 Closed in the default model.

2920. Transport of Leukotriene B5, Active Transport (MAR10172)
   ATP [cytosol] + H2O [cytosol] + leukotriene B5 [cytosol] -> ADP [cytosol] + H+ [cytosol] + Pi [cytosol] + leukotriene B5 [extracellular]
   Evidence: PMID 7966417

2921. Intracellular Transport of Cortisone (MAR10175)
   cortisone [endoplasmic reticulum] <-> cortisone [cytosol]
   Evidence: PMID 20649839, 16317684

2922. Extracellular Transport of Cortisone (MAR10174)
   cortisone [cytosol] <-> cortisone [extracellular]
   Evidence: PMID 20649839, 16317684

2923. Transport of Dodecanedioic Acid by FATP (MAR10176)
   ATP [cytosol] + H2O [cytosol] + Dodecanedioic Acid [cytosol] -> ADP [cytosol] + H+ [cytosol] + Pi [cytosol] + Dodecanedioic Acid [extracellular]
   Evidence: PMID 24653705, 9831619, 5555776, 23104810 Closed in the default model.

2924. Transport of Dodecanedioic Acid by Diffusion (MAR10177)
   Dodecanedioic Acid [cytosol] <-> Dodecanedioic Acid [extracellular]

2925. Transport of N-Formimidoyl-L-Glutamate (MAR10355)
   N-formimino-L-glutamate [cytosol] <-> N-formimino-L-glutamate [extracellular]

2926. Transport of Galactitol (MAR10356)
   galactitol [cytosol] <-> galactitol [extracellular]
   Rhea 33146, 33143

2927. Transport of Glycerol-2-Phosphate (MAR10359)
   2 H+ [cytosol] + Glycerol 2-Phosphate [cytosol] -> 2 H+ [extracellular] + Glycerol 2-Phosphate [extracellular] Closed in the default model.

2928. Transport of Methylmalonate, Antiport with Phsophate (MAR10366)
   methylmalonate [cytosol] + Pi [extracellular] -> Pi [cytosol] + methylmalonate [extracellular]
   Evidence: PMID 18213522 Closed in the default model.

2929. Transport of Hexadecanediocacid by FATP (MAR10368)
   ATP [cytosol] + H2O [cytosol] + Hexadecanediocacid [cytosol] -> ADP [cytosol] + H+ [cytosol] + Pi [cytosol] + Hexadecanediocacid [extracellular]
   Evidence: PMID 24653705, 9831619, 5555776, 23104810 Closed in the default model.

2930. Transport of Hexadecanediocacid by Diffusion (MAR10369)
   Hexadecanediocacid [cytosol] <-> Hexadecanediocacid [extracellular]
   Evidence: PMID 10331655, 11478366

2931. Transport of Homogentisate (MAR10370)
   homogentisate [cytosol] <-> homogentisate [extracellular]

2932. Transport of Homocitrulline (MAR10372)
   Homocitrulline [cytosol] <-> Homocitrulline [extracellular]

2933. 3- (3-Hydroxyphenyl)Propionate Transport via Proton Symport, Reversible into Caco 2 Cells (MAR10373)
   H+ [extracellular] + 3-(3-Hydroxy-Phenyl)Propionate [extracellular] <-> H+ [cytosol] + 3-(3-Hydroxy-Phenyl)Propionate [cytosol]
   Evidence: PMID 15479001, 12663291, 12739169
   MetaNetX MNXR100696

2934. Transport of Hexanoate, Peroxisome (MAR10376)
   hexanoyl-CoA [peroxisome] <-> hexanoyl-CoA [cytosol]

2935. MAR00169
   hexanoyl-CoA [cytosol] <-> hexanoyl-CoA [mitochondria]
   Genes: DBI

2936. Transport of Hexanoate, Cytosol (MAR10375)
   hexanoyl-CoA [cytosol] <-> hexanoyl-CoA [extracellular]

2937. Transport of W-Carboxy Leukotriene B4, Active Transport (MAR10380)
   20-COOH-LTB4 [cytosol] + ATP [cytosol] + H2O [cytosol] -> ADP [cytosol] + H+ [cytosol] + Pi [cytosol] + 20-COOH-LTB4 [extracellular]
   Evidence: PMID 7966417 Closed in the default model.

2938. Transport of W-Hydroxyl Leukotriene B4, Intracellular Transport (MAR10382)
   20-OH-LTB4 [endoplasmic reticulum] + ATP [endoplasmic reticulum] + H2O [endoplasmic reticulum] -> 20-OH-LTB4 [cytosol] + ADP [endoplasmic reticulum] + H+ [endoplasmic reticulum] + Pi [endoplasmic reticulum]
   Evidence: PMID 7966417 Closed in the default model.

2939. Transport of W-Hydroxyl Leukotriene B4, Active Transport (MAR10381)
   20-OH-LTB4 [cytosol] + ATP [cytosol] + H2O [cytosol] -> ADP [cytosol] + H+ [cytosol] + Pi [cytosol] + 20-OH-LTB4 [extracellular]
   Evidence: PMID 7966417 Closed in the default model.

2940. Transport of L-Pipecolic Acid by Sodium Symport, Extracellular (MAR10384)
   Na+ [cytosol] + L-pipecolate [cytosol] <-> Na+ [extracellular] + L-pipecolate [extracellular]
   Evidence: PMID 7464982

2941. Transport of L-Pipecolic Acid by Sodium Symport, Intracellular (MAR10385)
   Na+ [cytosol] + L-pipecolate [cytosol] <-> L-pipecolate [peroxisome] + Na+ [peroxisome]
   Evidence: PMID 7464982

2942. Transport of Lathosterol, Energy Dependant (MAR10386)
   ATP [cytosol] + H2O [cytosol] + lathosterol [cytosol] -> ADP [cytosol] + H+ [cytosol] + Pi [cytosol] + lathosterol [extracellular] Closed in the default model.

2943. Transport of Lathosterol, Diffusion (MAR10387)
   lathosterol [cytosol] <-> lathosterol [extracellular]

2944. Transport of (R)-Mevalonate (MAR10388)
   (R)-mevalonate [cytosol] <-> (R)-mevalonate [extracellular]
   Evidence: PMID 3643925

2945. Transport of N- (Omega)-Hydroxyarginine, Diffusion (MAR10391)
   N-(omega)-hydroxyarginine [cytosol] -> N-(omega)-hydroxyarginine [extracellular] Closed in the default model.

2946. Transport of Phenylacetate by Diffusion (MAR10393)
   phenylacetate [cytosol] <-> phenylacetate [extracellular]

2947. Transport of Erythro-5-Hydroxy-L-Lysinium, Diffusion (MAR10394)
   L-hydroxylysine [cytosol] <-> L-hydroxylysine [extracellular]

2948. Transport of O-Phospho-L-Serine, Diffusion (MAR10396)
   3-phosphoserine [cytosol] <-> 3-phosphoserine [extracellular]

2949. Transport of L-Saccharopinate, Intracellular (MAR10397)
   saccharopine [cytosol] -> saccharopine [mitochondria] Closed in the default model.

2950. Transport of L-Saccharopinate, Extracellular (MAR10398)
   saccharopine [cytosol] -> saccharopine [extracellular] Closed in the default model.

2951. Transport of Sebacic Acid by Diffusion (MAR10399)
   Sebacicacid [cytosol] <-> Sebacicacid [extracellular]
   Evidence: PMID 20086080, 16829065, 19801636, 10446294

2952. Transport of Suberic Acid by Diffusion (MAR10400)
   Suberic Acid [cytosol] <-> Suberic Acid [extracellular]
   Evidence: PMID 20086080, 16829065, 19801636, 10446294

2953. Transport of Cis-5, 8-Tetradecadienoic Acid, Active Transport (MAR10401)
   ATP [cytosol] + H2O [cytosol] + Cia-5,8, Tetradecadienoic Acid [cytosol] -> ADP [cytosol] + H+ [cytosol] + Pi [cytosol] + Cia-5,8, Tetradecadienoic Acid [extracellular]
   Evidence: PMID 24653705, 9831619, 5555776, 23104810 Closed in the default model.

2954. Transport of Cis-5, 8-Tetradecadienoic Acid, Diffusion (MAR10402)
   Cia-5,8, Tetradecadienoic Acid [cytosol] -> Cia-5,8, Tetradecadienoic Acid [extracellular] Closed in the default model.

2955. Transport of L-Threonate by Active Transport (MAR10404)
   ATP [cytosol] + H2O [cytosol] + threonate [cytosol] -> ADP [cytosol] + H+ [cytosol] + Pi [cytosol] + threonate [extracellular]
   Evidence: PMID 10420182 Closed in the default model.

2956. Transport of Urocanate (MAR10408)
   urocanate [cytosol] <-> urocanate [extracellular]

2957. Transport of W-Hydroxyl Arachidonic Acid, Intracellular (MAR10411)
   10-HETE [endoplasmic reticulum] + ATP [endoplasmic reticulum] + H2O [endoplasmic reticulum] -> 10-HETE [cytosol] + ADP [endoplasmic reticulum] + H+ [endoplasmic reticulum] + Pi [endoplasmic reticulum]
   Evidence: PMID 24653705, 9831619, 5555776, 23104810 Closed in the default model.

2958. Transport of Acetyl Isoleucine, Intracellular (MAR10413)
   Acetyl Isoleucine (Chemspider Id: 9964364) [mitochondria] -> Acetyl Isoleucine (Chemspider Id: 9964364) [cytosol] Closed in the default model.

2959. Transport of Acetyl Isoleucine, Extracellular (MAR10414)
   Acetyl Isoleucine (Chemspider Id: 9964364) [cytosol] -> Acetyl Isoleucine (Chemspider Id: 9964364) [extracellular] Closed in the default model.

2960. Transport of Acetyl Leucine, Intracellular (MAR10417)
   N-Acetylleucine [mitochondria] -> N-Acetylleucine [cytosol] Closed in the default model.

2961. Transport of Acetyl Leucine, Extracellular (MAR10418)
   N-Acetylleucine [cytosol] -> N-Acetylleucine [extracellular] Closed in the default model.

2962. Transport of Acetyl Homoserine, Intracellular (MAR10420)
   Acetylhomoserine [mitochondria] -> Acetylhomoserine [cytosol] Closed in the default model.

2963. Transport of Acetyl Homoserine, Extracellular (MAR10421)
   Acetylhomoserine [cytosol] -> Acetylhomoserine [extracellular] Closed in the default model.

2964. Transport of Phenylacetylglycine, Extracellular (MAR10423)
   Phenylacetylglycine_phacgly [cytosol] -> Phenylacetylglycine_phacgly [extracellular] Closed in the default model.

2965. Transport of Estriol (MAR10425)
   ATP [cytosol] + estriol [cytosol] + H2O [cytosol] -> ADP [cytosol] + estriol [extracellular] + H+ [cytosol] + Pi [cytosol]
   Evidence: PMID 19489700 Closed in the default model.

2966. P-Cresol Uptake into the Liver (MAR10465)
   P-Cresol [extracellular] -> P-Cresol [cytosol]
   Evidence: PMID 21343587

2967. Transport of Trehalose, Reversible (MAR10481)
   trehalose [extracellular] -> trehalose [cytosol]
   Evidence: PMID 12065209 Closed in the default model.

2968. Transport of 16Alpha-Hydroxyestrone (MAR10482)
   16alpha-hydroxyestrone [cytosol] <-> 16alpha-hydroxyestrone [extracellular]
   Evidence: PMID 24870542

2969. Transport of Maltotetraose, Reversible (MAR10484)
   maltotetraose [extracellular] <-> maltotetraose [cytosol]
   Evidence: PMID 24870542
   MetaNetX MNXR101361

2970. Transport of 6,7-Dihydrobiopterin (MAR10488)
   dihydrobiopterin [cytosol] <-> dihydrobiopterin [extracellular]
   Evidence: PMID 24870542

2971. Transport of AlaArgCys, Extracellular (MAR10739)
   H+ [extracellular] + Alanyl-Arginyl-Cysteine [extracellular] -> H+ [cytosol] + Alanyl-Arginyl-Cysteine [cytosol]
   Genes: SLC15A1 or SLC15A2 Closed in the default model.

2972. Transport of AlaArgGly, Extracellular (MAR10740)
   H+ [extracellular] + Alanyl-Arginyl-Glycine [extracellular] -> H+ [cytosol] + Alanyl-Arginyl-Glycine [cytosol]
   Genes: SLC15A1 or SLC15A2 Closed in the default model.

2973. Transport of AlaAsnLeu, Extracellular (MAR10741)
   H+ [extracellular] + Alanyl-Asparaginyl-Leucine [extracellular] -> H+ [cytosol] + Alanyl-Asparaginyl-Leucine [cytosol]
   Genes: SLC15A1 or SLC15A2 Closed in the default model.

2974. Transport of AlaGlyLys, Extracellular (MAR10742)
   H+ [extracellular] + Alanyl-Glycyl-Lysine [extracellular] -> H+ [cytosol] + Alanyl-Glycyl-Lysine [cytosol]
   Genes: SLC15A1 or SLC15A2 Closed in the default model.

2975. Transport of AlaHisAla, Extracellular (MAR10743)
   H+ [extracellular] + Alanyl-Histidyl-Alanine [extracellular] -> H+ [cytosol] + Alanyl-Histidyl-Alanine [cytosol]
   Genes: SLC15A1 or SLC15A2 Closed in the default model.

2976. Transport of AlaLysThr, Extracellular (MAR10744)
   H+ [extracellular] + Alanyl-Lysine-Threonine [extracellular] -> H+ [cytosol] + Alanyl-Lysine-Threonine [cytosol]
   Genes: SLC15A1 or SLC15A2 Closed in the default model.

2977. Transport of ArgAlaAla, Extracellular (MAR10745)
   H+ [extracellular] + Arginyl-Alanyl-Alanine [extracellular] -> H+ [cytosol] + Arginyl-Alanyl-Alanine [cytosol]
   Genes: SLC15A1 or SLC15A2 Closed in the default model.

2978. Transport of ArgAlaPhe, Extracellular (MAR10746)
   H+ [extracellular] + Arginyl-Alanine-Phenylalanine [extracellular] -> H+ [cytosol] + Arginyl-Alanine-Phenylalanine [cytosol]
   Genes: SLC15A1 or SLC15A2 Closed in the default model.

2979. Transport of ArgAlaThr, Extracellular (MAR10747)
   H+ [extracellular] + Arginyl-Alanyl-Threonine [extracellular] -> H+ [cytosol] + Arginyl-Alanyl-Threonine [cytosol]
   Genes: SLC15A1 or SLC15A2 Closed in the default model.

2980. Transport of ArgArg, Extracellular (MAR10748)
   H+ [extracellular] + Arginyl-Arginine [extracellular] -> H+ [cytosol] + Arginyl-Arginine [cytosol]
   Genes: SLC15A1 or SLC15A2 Closed in the default model.

2981. Transport of ArgArgLys, Extracellular (MAR10749)
   H+ [extracellular] + Arginyl-Arginyl-Lysine [extracellular] -> H+ [cytosol] + Arginyl-Arginyl-Lysine [cytosol]
   Genes: SLC15A1 or SLC15A2 Closed in the default model.

2982. Transport of ArgArgMet, Extracellular (MAR10750)
   H+ [extracellular] + Arginyl-Arginyl-Metheonine [extracellular] -> H+ [cytosol] + Arginyl-Arginyl-Metheonine [cytosol]
   Genes: SLC15A1 or SLC15A2 Closed in the default model.

2983. Transport of ArgCysGly, Extracellular (MAR10751)
   H+ [extracellular] + Arginyl-Cystinyl-Glycine [extracellular] -> H+ [cytosol] + Arginyl-Cystinyl-Glycine [cytosol]
   Genes: SLC15A1 or SLC15A2 Closed in the default model.

2984. Transport of ArgCysSer, Extracellular (MAR10752)
   H+ [extracellular] + Arginyl-Cystinyl-Serine [extracellular] -> H+ [cytosol] + Arginyl-Cystinyl-Serine [cytosol]
   Genes: SLC15A1 or SLC15A2 Closed in the default model.

2985. Transport of ArgGluGlu, Extracellular (MAR10753)
   H+ [extracellular] + Arginyl-Glutamyl-Glutamate [extracellular] -> H+ [cytosol] + Arginyl-Glutamyl-Glutamate [cytosol]
   Genes: SLC15A1 or SLC15A2 Closed in the default model.

2986. Transport of ArgGluPro, Extracellular (MAR10754)
   H+ [extracellular] + Arginyl-Glutamyl-Proline [extracellular] -> H+ [cytosol] + Arginyl-Glutamyl-Proline [cytosol]
   Genes: SLC15A1 or SLC15A2 Closed in the default model.

2987. Transport of ArgGlyGly, Extracellular (MAR10755)
   H+ [extracellular] + Arginyl-Glycyl-Glycine [extracellular] -> H+ [cytosol] + Arginyl-Glycyl-Glycine [cytosol]
   Genes: SLC15A1 or SLC15A2 Closed in the default model.

2988. Transport of ArgHisThr, Extracellular (MAR10756)
   H+ [extracellular] + Arginyl-Histidyl-Threonine [extracellular] -> H+ [cytosol] + Arginyl-Histidyl-Threonine [cytosol]
   Genes: SLC15A1 or SLC15A2 Closed in the default model.

2989. Transport of ArgLeuPhe, Extracellular (MAR10757)
   H+ [extracellular] + Arginyl-Leucyl-Phenylalanine [extracellular] -> H+ [cytosol] + Arginyl-Leucyl-Phenylalanine [cytosol]
   Genes: SLC15A1 or SLC15A2 Closed in the default model.

2990. Transport of ArgLysAsp, Extracellular (MAR10758)
   H+ [extracellular] + Arginyl-Lysyl-Aspartate [extracellular] -> H+ [cytosol] + Arginyl-Lysyl-Aspartate [cytosol]
   Genes: SLC15A1 or SLC15A2 Closed in the default model.

2991. Transport of ArgPheArg, Extracellular (MAR10759)
   H+ [extracellular] + Arginyl-Phenylalanine-Arginine [extracellular] -> H+ [cytosol] + Arginyl-Phenylalanine-Arginine [cytosol]
   Genes: SLC15A1 or SLC15A2 Closed in the default model.

2992. Transport of ArgProMet, Extracellular (MAR10760)
   H+ [extracellular] + Arginyl-Prolyl-Methionine [extracellular] -> H+ [cytosol] + Arginyl-Prolyl-Methionine [cytosol]
   Genes: SLC15A1 or SLC15A2 Closed in the default model.

2993. Transport of ArgProThr, Extracellular (MAR10761)
   H+ [extracellular] + Arginyl-Prolyl-Threonine [extracellular] -> H+ [cytosol] + Arginyl-Prolyl-Threonine [cytosol]
   Genes: SLC15A1 or SLC15A2 Closed in the default model.

2994. Transport of ArgSerSer, Extracellular (MAR10762)
   H+ [extracellular] + Arginyl-Seryl-Serine [extracellular] -> H+ [cytosol] + Arginyl-Seryl-Serine [cytosol]
   Genes: SLC15A1 or SLC15A2 Closed in the default model.

2995. Transport of ArgtyrVal, Extracellular (MAR10763)
   H+ [extracellular] + Argtyrval [extracellular] -> H+ [cytosol] + Argtyrval [cytosol]
   Genes: SLC15A1 or SLC15A2 Closed in the default model.

2996. Transport of ArgValCys, Extracellular (MAR10764)
   H+ [extracellular] + Arginyl-Valyl-Cysteine [extracellular] -> H+ [cytosol] + Arginyl-Valyl-Cysteine [cytosol]
   Genes: SLC15A1 or SLC15A2 Closed in the default model.

2997. Transport of ArgValTrp, Extracellular (MAR10765)
   H+ [extracellular] + Arginyl-Valyl-Tryptophan [extracellular] -> H+ [cytosol] + Arginyl-Valyl-Tryptophan [cytosol]
   Genes: SLC15A1 or SLC15A2 Closed in the default model.

2998. Transport of AsnAsnArg, Extracellular (MAR10766)
   H+ [extracellular] + Asparaginyl-Asparaginyl-Arginine [extracellular] -> H+ [cytosol] + Asparaginyl-Asparaginyl-Arginine [cytosol]
   Genes: SLC15A1 or SLC15A2 Closed in the default model.

2999. Transport of AsnCysCys, Extracellular (MAR10767)
   H+ [extracellular] + Asparaginyl-Cysteinyl-Cysteine [extracellular] -> H+ [cytosol] + Asparaginyl-Cysteinyl-Cysteine [cytosol]
   Genes: SLC15A1 or SLC15A2 Closed in the default model.

3000. Transport of AsnMetPro, Extracellular (MAR10768)
   H+ [extracellular] + Asparaginyl-Methionyl-Proline [extracellular] -> H+ [cytosol] + Asparaginyl-Methionyl-Proline [cytosol]
   Genes: SLC15A1 or SLC15A2 Closed in the default model.

3001. Transport of AsnPheAsp, Extracellular (MAR10769)
   H+ [extracellular] + Asparaginyl-Phenylalanyl-Aspartate [extracellular] -> H+ [cytosol] + Asparaginyl-Phenylalanyl-Aspartate [cytosol]
   Genes: SLC15A1 or SLC15A2 Closed in the default model.

3002. Transport of AsnPheCys, Extracellular (MAR10770)
   H+ [extracellular] + Asparaginyl-Phenylalanyl-Cysteine [extracellular] -> H+ [cytosol] + Asparaginyl-Phenylalanyl-Cysteine [cytosol]
   Genes: SLC15A1 or SLC15A2 Closed in the default model.

3003. Transport of AsntyrGly, Extracellular (MAR10771)
   H+ [extracellular] + Asparaginyl-Tyrosyl-Glycine [extracellular] -> H+ [cytosol] + Asparaginyl-Tyrosyl-Glycine [cytosol]
   Genes: SLC15A1 or SLC15A2 Closed in the default model.

3004. Transport of AsntyrPhe, Extracellular (MAR10772)
   H+ [extracellular] + Asparaginyl-Tyrosyl-Phenylalanine [extracellular] -> H+ [cytosol] + Asparaginyl-Tyrosyl-Phenylalanine [cytosol]
   Genes: SLC15A1 or SLC15A2 Closed in the default model.

3005. Transport of AsntyrThr, Extracellular (MAR10773)
   H+ [extracellular] + Asparaginyl-Tyrosyl-Threonine [extracellular] -> H+ [cytosol] + Asparaginyl-Tyrosyl-Threonine [cytosol]
   Genes: SLC15A1 or SLC15A2 Closed in the default model.

3006. Transport of AspAlaArg, Extracellular (MAR10774)
   H+ [extracellular] + Asparaginyl-Alanyl-Arginine [extracellular] -> H+ [cytosol] + Asparaginyl-Alanyl-Arginine [cytosol]
   Genes: SLC15A1 or SLC15A2 Closed in the default model.